One subsystem of KBase model GCF_000019345.1, a genome-scale metabolic model of Ureaplasma parvum serovar 3 str. ATCC 27815: 4 reactions.
The model file names no subsystems; reactions are grouped by the subsystem or pathway that their identifiers have in BiGG, VMH, KEGG or MetaCyc, so a group may be only a fragment of its pathway.

1. 2-Amino-4-hydroxy-6-(erythro-1,2,3-trihydroxypropyl) dihydropteridine triphosphate phosphohydrolase (alkaline optimum), EC 3.1.3.1
   3 H2O + 7,8-Dihydroneopterin 3'-triphosphate -> 3 Phosphate + 3 H+ + Dihydroneopterin  (cytosol)
   KEGG R04620

2. 2-amino-4-hydroxy-6-(D-erythro-1,2,3-trihydroxypropyl)-7,8-dihydropteridine glycolaldehyde-lyase, EC 4.1.2.25
   Dihydroneopterin -> Glycolaldehyde + 6-hydroxymethyl dihydropterin  (cytosol)
   KEGG R03504

3. 2-amino-4-hydroxy-6-hydroxymethyl-7,8-dihydropteridine:4-aminobenzoate 2-amino-4-hydroxydihydropteridine-6-methenyltransferase, EC 2.5.1.15
   ABEE + 6-hydroxymethyl dihydropterin -> H2O + Dihydropteroate  (cytosol)
   KEGG R03066

4. 7,8-dihydropteroate:L-glutamate ligase (ADP-forming), EC 6.3.2.12, 6.3.2.17
   ATP + L-Glutamate + Dihydropteroate -> ADP + Phosphate + H+ + Dihydrofolate  (cytosol)
   KEGG R02237

Subsystem: Folate biosynthesis